AGORA2 Campylobacter jejuni subsp jejuni 1798: genome-scale metabolic model of Campylobacter jejuni subsp jejuni 1798 (version 2.01)
AGORA2 reconstructs the metabolism of human-associated microbes: drafts from KBase/ModelSEED refined with the DEMETER pipeline (Heinken et al. 2023, PMID 36658342).

The model has 1272 reactions, 1320 metabolites and 620 genes. Metabolites by compartment: cytosol 1122, extracellular space 99, periplasm 99.

Subsystems (reactions, genes):
- Transport, periplasmatic: 193, 0
- Glycerophospholipid metabolism: 134, 31
- Exchange/demand reaction: 109, 105
- Fatty acid synthesis: 99, 7
- Nucleotide interconversion: 45, 28
- Lipopolysaccharide biosynthesis: 30, 20
- Arginine and proline metabolism: 28, 33
- Folate metabolism: 27, 26
- Xenobiotics metabolism: 25, 16
- Cell wall biosynthesis: 24, 33
- Valine, leucine, and isoleucine metabolism: 22, 17
- Citric acid cycle: 20, 23
- Glycolysis/gluconeogenesis: 19, 25
- Ubiquinone and other terpenoid-quinone biosynthesis: 18, 0
- Peptide metabolism: 18, 3
- Methionine and cysteine metabolism: 16, 16
- Glycine, serine, alanine, and threonine metabolism: 16, 26
- Vitamin B6 metabolism: 15, 12
- Lysine metabolism: 15, 18
- Terpenoid backbone biosynthesis: 15, 11
- Flavonoid, isoflavonoid, and polyphenol metabolism: 15, 10
- Histidine metabolism: 14, 15
- Vitamin B12 metabolism: 13, 3
- Pyruvate metabolism: 13, 16
- Tryptophan metabolism: 13, 13
- NAD metabolism: 12, 10
- CoA synthesis: 11, 13
- Purine catabolism: 11, 7
- Miscellaneous: 11, 13
- Aminosugar metabolism: 11, 16
- Purine synthesis: 11, 20
- Reactions with no subsystem: 11, 6
- Phenylalanine metabolism: 11, 15
- Vitamin B2 metabolism: 10, 9
- Pyrimidine catabolism: 9, 7
- Propanoate metabolism: 9, 14
- Pentose phosphate pathway: 9, 16
- Alanine and aspartate metabolism: 9, 17
- Glutamate metabolism: 9, 13
- Pyrimidine synthesis: 9, 22
- Heme synthesis: 8, 9
- Urea cycle: 7, 9
- Thiamine metabolism: 7, 9
- Biotin metabolism: 7, 9
- Beta-alanine metabolism: 6, 11
- Fructose and mannose metabolism: 6, 9
- Tyrosine metabolism: 5, 9
- Sulfur metabolism: 5, 7
- Nucleotide sugar metabolism: 5, 5
- Glutathione metabolism: 5, 4
- Inositol phosphate metabolism: 5, 6
- Pentose and glucuronate interconversions: 4, 5
- N-glycan degradation: 4, 4
- Atrazine degradation: 4, 3
- Phenylpropanoid biosynthesis: 4, 2
- Drug metabolism: 4, 2
- Glyoxylate and dicarboxylate metabolism: 4, 5
- O-glycan degradation: 4, 1
- Vitamin A metabolism: 4, 4
- Unassigned: 4, 3
- Zeatin biosynthesis: 3, 3
- Galactose metabolism: 3, 9
- Bile acid metabolism: 3, 1
- Tetrahydrobiopterin metabolism: 3, 2
- Cholesterol metabolism: 3, 2
- Methane metabolism: 3, 2
- Others: 3, 4
- ROS detoxification: 3, 9
- Benzoate degradation: 2, 2
- Aminobenzoate degradation: 2, 3
- Fatty acid oxidation: 2, 5
- Nucleotide salvage pathway: 2, 4
- Squalene and cholesterol synthesis: 2, 3
- tRNA Charging: 2, 3
- Geraniol degradation: 2, 3
- Taurine and hypotaurine metabolism: 2, 4
- Histone phosphorylation: 2, 4
- Limonene and pinene degradation: 2, 2
- Selenoamino acid metabolism: 2, 2
- Bile acid synthesis: 2, 1
- Ascorbate and aldarate metabolism: 1, 2
- Butanoate metabolism: 1, 1
- Plant polysaccharide degradation: 1, 1
- Steroid metabolism: 1, 1
- Transport, extracellular: 1, 0
- C5-branched dibasic acid metabolism: 1, 2
- Toluene degradation: 1, 1
- Naphthalene degradation: 1, 1
- Cyanoamino acid metabolism: 1, 2
- Oxidative phosphorylation: 1, 2
- Carbon fixation in photosynthetic organisms: 1, 1
- Starch and sucrose metabolism: 1, 3
- Isoquinoline alkaloid biosynthesis: 1, 1